Terpenoid backbone biosynthesis in an organism or community that the file does not name
Subsystem of HOT1A3_ProkkaAnnotation_gapfill_model_SEED_model (wosnat/HOT1A3-model), a genome-scale metabolic model of an organism or community that the file does not name. It holds 11 reactions and 7 genes.
The model file names no subsystems; reactions are grouped by the subsystem or pathway that their identifiers have in BiGG, VMH, KEGG or MetaCyc, so a group may be only a fragment of its pathway.

- NADP + 2-C-methyl-D-erythritol4-phosphate <-> NADPH + H+ + 1-deoxy-D-xylulose5-phosphate in the cytosol_0. 1-Deoxy-D-xylulose-5-phosphate isomeroreductase (EC 1.1.1.267), encoded by ACZ81_RS04860.
- CTP + 2-C-methyl-D-erythritol4-phosphate -> PPi + 4--cytidine5-diphospho-2-C-methyl-D-erythritol in the cytosol_0. CTP: 2-C-Methyl-D-erythritol 4-phosphate cytidylyltransferase (EC 2.7.7.60), encoded by ACZ81_RS02745.
- ATP + 4--cytidine5-diphospho-2-C-methyl-D-erythritol -> ADP + H+ + 2-phospho-4--cytidine5-diphospho-2-C-methyl-D-erythritol in the cytosol_0. ATP 4 Cytidine 5 diphospho 2 C methyl D erythritol 2 phosphotransferase (EC 2.7.1.148), encoded by ACZ81_RS07315.
- 2-phospho-4--cytidine5-diphospho-2-C-methyl-D-erythritol <-> CMP + 2-C-methyl-D-erythritol2-4-cyclodiphosphate in the cytosol_0. 2 Phospho 4 cytidine 5 diphospho 2 C methyl D erythritol CMP lyase cyclizing (EC 4.6.1.12), encoded by ACZ81_RS02740.
- NADPH + 1-Hydroxy-2-methyl-2-butenyl 4-diphosphate + H+ -> H2O + NADP + Isopentenyldiphosphate in the cytosol_0. isopentenyl-diphosphate:NAD(P)+ oxidoreductase (EC 1.17.1.2), encoded by unknown gene.
- 8 Isopentenyldiphosphate + Farnesyldiphosphate -> 8 PPi + 8 H+ + Bactoprenyl diphosphate in the cytosol_0. Undecaprenyl diphosphate synthase (EC 2.5.1.31), encoded by ACZ81_RS04850.
- Isopentenyldiphosphate + Geranyldiphosphate -> PPi + H+ + Farnesyldiphosphate in the cytosol_0. Geranyl-diphosphate:isopentenyl-diphosphate geranyltrans-transferase (EC 2.5.1.10), encoded by ACZ81_RS12995.
- 5 Isopentenyldiphosphate + Farnesyldiphosphate -> 5 PPi + 5 H+ + Farnesylfarnesylgeraniol in the cytosol_0. 2E 6E farnesyl diphosphate isopentenyl diphosphate farnesyltranstransferase adding 5 isopentenyl units (EC 2.5.1.90), encoded by ACZ81_RS02670.
- 7 Isopentenyldiphosphate + trans,trans,cis-Geranylgeranyl diphosphate -> 7 PPi + 7 H+ + Bactoprenyl diphosphate in the cytosol_0. 2E 6E farnesyl diphosphate isopentenyl diphosphate cistransferase adding 8 isopentenyl units (EC 2.5.1.31), encoded by ACZ81_RS04850.
- DMAPP + Isopentenyldiphosphate -> PPi + Geranyldiphosphate + H+ in the cytosol_0. Dimethylallyl-diphosphate:isopentenyl-diphosphate (EC 2.5.1.1), encoded by unknown gene.
- H+ + 1-Hydroxy-2-methyl-2-butenyl 4-diphosphate + NADPH -> DMAPP + NADP + H2O in the cytosol_0. dimethyallyl diphosphate:NADP+ oxidoreductase (EC 1.17.1.2), encoded by unknown gene.